Lactobacillus paracasei subsp. paracasei Lpp37 (Tjmoutinho/Lactobacillus): D-Glutamine and D-glutamate metabolism
Organism: Lacticaseibacillus paracasei subsp. paracasei Lpp37
3 reactions and 3 genes.
The model file names no subsystems; reactions are grouped by the subsystem or pathway that their identifiers have in BiGG, VMH, KEGG or MetaCyc, so a group may be only a fragment of its pathway.

reaction | equation | compartment | EC | gene rule | PMID
glutamate racemase | L-Glutamate <=> D-Glutamate | cytosol | 5.1.1.3 | 1256210_._3_._peg_._781 or 1256210_._3_._peg_._1761 | -
UDP-N-acetylmuramoyl-L-alanine:D-glutamate ligase(ADP-forming) | ATP + D-Glutamate + UDP-N-acetylmuramoyl-L-alanine => ADP + Phosphate + H+ + UDP-N-acetylmuramoyl-L-alanyl-D-glutamate | cytosol | 6.3.2.9 | 1256210_._3_._peg_._1249 | -
UDP-N-acetylmuramate:L-alanine ligase (ADP-forming) | ATP + L-Alanine + UDP-MurNAc => ADP + Phosphate + H+ + UDP-N-acetylmuramoyl-L-alanine | cytosol | 6.3.2.8 | - | -

Genes: 1256210_._3_._peg_._1249, 1256210_._3_._peg_._781, 1256210_._3_._peg_._1761